One subsystem of EMBL GEMs Lactobacillus kalixensis DSM 16043, a genome-scale metabolic model of Lactobacillus kalixensis DSM 16043: 3 reactions and 2 genes.
The model file names no subsystems; reactions are grouped by the subsystem or pathway that their identifiers have in BiGG, VMH, KEGG or MetaCyc, so a group may be only a fragment of its pathway.

reaction | equation | compartment | EC | gene rule | PMID
DCMP deaminase | DCMP + H+ + H2O <=> DUMP + Ammonium | cytosol | 3.5.4.12 | WP_057798151.1 | -
ITP:cytidine 5'-phosphotransferase | Cytidine + ITP => CMP + H+ + IDP | cytosol | 2.7.1.48 | WP_057797433.1 | -
Uridine kinase (ITP:Uridine) | ITP + Uridine => H+ + IDP + UMP | cytosol | 2.7.1.48 | WP_057797433.1 | -

Subsystem: Pyrimidine metabolism